De Novo Triacylglycerol Biosynthesis TG(a-21:0/16:0/a-17:0) (SMP0038025, PW038929)

Organism: Homo sapiens
Category: Metabolic

Description
A triglyceride (TG, triacylglycerol, TAG, or triacylglyceride) is an ester derived from glycerol and three fatty acids. Triglycerides are the main constituents of body fat in humans and other animals, as well as vegetable fat. They are also present in the blood to enable the bidirectional transference of adipose fat and blood glucose from the liver, and are a major component of human skin oils. (Wikipedia) De novo biosynthesis of triglycerides is also known as the phosphatidic acid pathway, and it is mainly associated with the liver and adipose tissue. All membrane-localized enzymes are coloured dark green in the image. First, dihydroxyacetone phosphate (or glycerone phosphate) from glycolysis is used by the cytosolic enzyme glycerol-3-phosphate dehydrogenase [NAD(+)] to synthesize sn-glycerol 3-phosphate. Second, the mitochondrial outer membrane enzyme glycerol-3-phosphate acyltransferase esterifies an acyl-group to the sn-1 position of sn-glycerol 3-phosphate to form 1-acyl-sn-glycerol 3-phosphate (lysophosphatidic acid or LPA). The next three steps are localized to the endoplasmic reticulum membrane. The enzyme 1-acyl-sn-glycerol-3-phosphate acyltransferase converts LPA into phosphatidic acid (1,2-diacyl-sn-glycerol 3-phosphate) by esterifying an acyl-group to the sn-2 position of the glycerol backbone. Next, magnesium-dependent phosphatidate phosphatase catalyzes the conversion of phosphatidic acid into diacylglycerol. Last, the enzyme diacylglycerol O-acyltransferase synthesizes triacylglycerol from diacylglycerol and a fatty acyl-CoA.

Steps
1. NADH + Dihydroxyacetone phosphate + Hydrogen Ion => NAD + Glycerol 3-phosphate; enzyme: Glycerol-3-phosphate dehydrogenase [NAD(+)], cytoplasmic (GPD1)
2. Anteisoheneicosanoyl-CoA + Glycerol 3-phosphate => Coenzyme A + LPA(a-21:0/0:0); enzyme: Glycerol-3-phosphate acyltransferase 1, mitochondrial (GPAM)
3. Palmityl-CoA + LPA(a-21:0/0:0) => Coenzyme A + PA(a-21:0/16:0); enzyme: 1-acyl-sn-glycerol-3-phosphate acyltransferase alpha (AGPAT1)
4. Water + PA(a-21:0/16:0) => DG(a-21:0/16:0/0:0) + Phosphate; enzyme: Phosphatidate phosphatase LPIN1 (LPIN1)
5. Anteisoheptadecanoyl-CoA + DG(a-21:0/16:0/0:0) => Coenzyme A + TG(a-21:0/16:0/a-17:0); enzyme: Diacylglycerol O-acyltransferase 1 (DGAT1)

Linked pathways
Glycolysis via Dihydroxyacetone phosphate

Proteins
Glycerol-3-phosphate acyltransferase 1, mitochondrial (GPAM, Q9HCL2); Glycerol-3-phosphate dehydrogenase [NAD(+)], cytoplasmic (GPD1, P21695); 1-acyl-sn-glycerol-3-phosphate acyltransferase alpha (AGPAT1, Q99943); Diacylglycerol O-acyltransferase 1 (DGAT1, O75907); Phosphatidate phosphatase LPIN1 (LPIN1, Q14693)

Metabolites
Anteisoheneicosanoyl-CoA; Anteisoheptadecanoyl-CoA; Coenzyme A; DG(a-21:0/16:0/0:0); Dihydroxyacetone phosphate; Glycerol 3-phosphate; Hydrogen Ion; LPA(a-21:0/0:0); NAD; NADH; PA(a-21:0/16:0); Palmityl-CoA; Phosphate; TG(a-21:0/16:0/a-17:0); Water

References
PMID 18238778, PMID 21873652, PMID 16214399, PMID 8944226, PMID 24549054, PMID 7772607, PMID 14702039, PMID 17974005